169435.0 (lanl/friendlyNets): Streptomycin biosynthesis
Organism: Anaerotruncus colihominis
6 reactions and 6 genes.
The model file names no subsystems; reactions are grouped by the subsystem or pathway that their identifiers have in BiGG, VMH, KEGG or MetaCyc, so a group may be only a fragment of its pathway.

- Glucose-1-phosphate + TTP → PPi + dTDPglucose in the cytosol. dTTP:alpha-D-glucose-1-phosphate thymidylyltransferase (EC 2.7.7.24), encoded by rfbA [WP_006873084.1].
- dTDPglucose → H2O + dTDP-4-oxo-6-deoxy-D-glucose in the cytosol. dTDPglucose 4,6-hydro-lyase (EC 4.2.1.46), encoded by rfbB [WP_006873082.1].
- dTDP-4-oxo-6-deoxy-D-glucose ⇌ dTDP-4-oxo-L-rhamnose in the cytosol. dTDP-4-dehydro-6-deoxy-D-glucose 3,5-epimerase (EC 5.1.3.13), encoded by rfbC [WP_006873083.1].
- dTDP-rhamnose + NADP ⇌ NADPH + H+ + dTDP-4-oxo-L-rhamnose in the cytosol. dTDP-6-deoxy-L-mannose:NADP+ 4-oxidoreductase (EC 1.1.1.133), encoded by rfbD [WP_006873080.1].
- D-glucose-6-phosphate ⇌ Inositol 3-phosphate in the cytosol. 1D-myo-inositol-3-phosphate lyase (isomerizing) (EC 5.5.1.4), encoded by NQ528_RS11945 [WP_006876170.1].
- Inositol 3-phosphate + H2O → Phosphate + L-Inositol in the cytosol. 1D-myo-Inositol 3-phosphate phosphohydrolase (EC 3.1.3.25), encoded by NQ528_RS11185 [WP_006874911.1].